One subsystem of KBase model GCF_000195955.2, a genome-scale metabolic model of Mycobacterium tuberculosis H37Rv: 9 reactions and 6 genes.
The model file names no subsystems; reactions are grouped by the subsystem or pathway that their identifiers have in BiGG, VMH, KEGG or MetaCyc, so a group may be only a fragment of its pathway.

1. D-ribulose 5-phosphate formate-lyase (L-3,4-dihydroxybutan-2-one 4-phosphate-forming), EC 4.1.99.12
   D-Ribulose5-phosphate → Formate + H+ + 3-4-dihydroxy-2-butanone4-phosphate  (cytosol)
   Genes: ribA1 and ribA2

2. 5-amino-6-(D-ribitylamino)uracil butanedionetransferase, EC 2.5.1.78
   4--1-D-Ribitylamino-5-aminouracil + 3-4-dihydroxy-2-butanone4-phosphate ⇌ 2 H2O + Phosphate + H+ + 6-7-Dimethyl-8--1-D-ribityllumazine  (cytosol)
   Genes: ribH

3. 6,7-Dimethyl-8-(1-D-ribityl)lumazine:6,7-dimethyl-8-(1-D-ribityl)lumazine 2,3-butanediyltransferase, EC 2.5.1.9
   H+ + 2 6-7-Dimethyl-8--1-D-ribityllumazine → Riboflavin + 4--1-D-Ribitylamino-5-aminouracil  (cytosol)
   Genes: ribC

4. ATP:riboflavin 5'-phosphotransferase, EC 2.7.1.26
   ATP + Riboflavin ⇌ ADP + FMN + H+  (cytosol)
   Genes: ribF

5. ATP:FMN adenylyltransferase, EC 2.7.7.2
   ATP + FMN → PPi + FAD  (cytosol)
   Genes: ribF

6. GTP 7,8-8,9-dihydrolase (diphosphate-forming), EC 3.5.4.25
   3 H2O + GTP → PPi + Formate + 3 H+ + 2,5-Diamino-6-(5'-phosphoribosylamino)-4-pyrimidineone  (cytosol)
   Genes: ribA1 and ribA2

7. 2,5-Diamino-6-hydroxy-4-(5-phosphoribosylamino)-pyrimidine 2-aminohydrolase, EC 3.5.4.26
   H2O + H+ + 2,5-Diamino-6-(5'-phosphoribosylamino)-4-pyrimidineone → NH3 + 5-Amino-6--5-phosphoribosylaminouracil  (cytosol)
   Genes: ribG

8. 5-amino-6-(5-phosphoribitylamino)uracil:NADP+ 1'-oxidoreductase, EC 1.1.1.193
   NADP + 5-Amino-6--5-phosphoribitylaminouracil ⇌ NADPH + H+ + 5-Amino-6--5-phosphoribosylaminouracil  (cytosol)
   Genes: ribG

9. pyrimidine phosphatase, EC 3.1.3.-, 3.1.3.104
   H2O + 5-Amino-6--5-phosphoribitylaminouracil → Phosphate + 4--1-D-Ribitylamino-5-aminouracil  (cytosol)

Genes: ribA1, ribA2, ribF, ribH, ribC, ribG

Subsystem: Riboflavin metabolism